Xenobiotics metabolism in Salmonella enterica subsp enterica serovar Agona str 04 O 05
Subsystem of AGORA2 Salmonella enterica subsp enterica serovar Agona str 04 O 05, a genome-scale metabolic model of Salmonella enterica subsp enterica serovar Agona str 04 O 05, version 2.01. It holds 45 reactions and 41 genes.

- Aldophosphamide + proton + Nicotinamide adenine dinucleotide - reduced ⇌ Alcophosphamide + Nicotinamide adenine dinucleotide in the cytosol. alcophosphamide:NAD+ oxidoreductase, encoded by WP_000152567.1 or WP_000864936.1 or SA04_RS17075 or SA04_RS16165 or SA04_RS22255.
- Water + Nicotinamide adenine dinucleotide + o-Formylbenzoic acid ⇌ 2 proton + Nicotinamide adenine dinucleotide - reduced + Phthalate in the cytosol. 2-carboxybenzaldehyde dehydrogenase, encoded by SA04_RS11145 or WP_000799940.1 or WP_001289141.1.
- 2-Hydroxy-6-oxo-6-(2-carboxyphenyl)-hexa-2,4-dienoate + Water ⇌ proton + 2-Oxopent-4-enoate + Phthalate in the cytosol. 2-Hydroxy-6-oxo-6-(2-carboxyphenyl)-hexa-2,4-dienoate hydrolase, encoded by SA04_RS19375 or WP_001098923.1.
- 2-Hydroxy-6-oxo-(2-aminophenyl)-hexa-2,4-dienoate + Water ⇌ anthranilate + proton + 2-Oxopent-4-enoate in the cytosol. 2-Hydroxy-6-oxo-(2-aminophenyl)-hexa-2,4-dienoate benzoylhydrolase, encoded by WP_001098923.1 or SA04_RS19375.
- 2-Hydroxy-6-oxo-octa-2,4-dienoate + Water ⇌ proton + 2-Oxopent-4-enoate + Propionate in the cytosol. 2-Hydroxy-6-oxo-octa-2,4-dienoate acylhydrolase, encoded by WP_001098923.1 or SA04_RS19375.
- Cyclohexylamine + Water + O2 → Cyclohexanone + Hydrogen peroxide + Ammonium in the cytosol. Cyclohexylamine:oxygen oxidoreductase (deaminating), encoded by SA04_RS27585 or WP_000989185.1.
- 6-Oxohexanoate + proton ⇌ Cyclohexan-1,2-dione + Water in the cytosol. cyclohexane-1,2-dione acylhydrolase (decyclizing), encoded by SA04_RS24395.
- Cyanohydrin ⇌ hydrogen cyanide + Ketone in the cytosol. Cyanohydrin benzaldehyde-lyase, encoded by WP_001186148.1.
- cis-2-Chlorodienelactone ⇌ trans-2-Chlorodienelactone in the cytosol. cis-2-Chloro-4-carboxymethylenebut-2-en-1,4-olide cis-trans-isomerase, encoded by SA04_RS24400.
- cis-3-Chloro-2-propene-1-ol + Nicotinamide adenine dinucleotide ⇌ cis-3-Chloroallyl aldehyde + proton + Nicotinamide adenine dinucleotide - reduced in the cytosol. cis-3-Chloro-2-propene-1-ol:NAD+ oxidoreductase, encoded by SA04_RS22255 or SA04_RS16165 or SA04_RS17075 or WP_000864936.1 or WP_000152567.1.
- Cephalosporin C + Water ⇌ Acetate + Deacetylcephalosporin C + proton in the cytosol. Cephalosporin-C acetylhdrolase, encoded by WP_000213959.1.
- 2,2-Dialkylglycine + 2 proton + Pyruvate ⇌ L-alanine + Carbon dioxide + Dialkyl ketone in the cytosol. 2,2-Dialkylglycine carboxylyase(amino-transferring), encoded by WP_000780210.1.
- 3,4-Dichloroaniline + Malonyl-CoA ⇌ N-(3,4-Dichlorophenyl)-malonamate + Coenzyme A in the cytosol. Malonyl-CoA:3,4-dichloroaniline N-malonyltransferase, encoded by SA04_RS17005 or WP_000200329.1.
- Dichloromethane + Water ⇌ 2 Hydrochloric Acid + formaldehyde in the cytosol. Dichloromethane chloride-lyase (chloride-hydrolysing), encoded by SA04_RS11825 or WP_000281716.1 or SA04_RS26155.
- formaldehyde + Mycothiol + Nicotinamide adenine dinucleotide ⇌ proton + Nicotinamide adenine dinucleotide - reduced + S-Formylmycothiol in the cytosol. formaldehyde:NAD+ oxidoreductase (mycothiol-formylating), encoded by SA04_RS11145 or WP_001289141.1 or WP_000799940.1.
- 5,6-Dihydro-5-fluorouracil + Water ⇌ alpha-Fluoro-beta-ureidopropionic acid + proton in the cytosol. 5,6-dihydro-5-fluorouracil amidohydrolase, encoded by SA04_RS14115.
- 5-Deoxy-5-fluorocytidine + Water + proton ⇌ 5-Deoxy-5-fluorouridine + Ammonium in the cytosol. 5-deoxy-5-fluorocytidine aminohydrolase, encoded by SA04_RS15845.
- Water + N-Formimino-L-aspartate ⇌ N-Formyl-L-aspartate + Ammonium in the cytosol. N-Formimino-L-aspartate iminohydrolase, encoded by SA04_RS15920.
- 5-Fluorodeoxyuridine + ATP ⇌ 5-Fluorodeoxyuridine monophosphate + ADP in the cytosol. ATP:5-fluorodeoxyuridine 5-phosphotransferase, encoded by WP_001173663.1.
- Fluoroacetaldehyde + L-threonine ⇌ 4-Fluoro-L-threonine + Acetaldehyde in the cytosol. fluoroacetaldehyde:L-threonine aldehydetransferase, encoded by WP_000588965.1.
- 5-Fluorouridine + ATP ⇌ 5-Fluorouridine monophosphate + ADP in the cytosol. ATP:5-fluorouridine 5-phosphotransferase, encoded by WP_000806795.1 or SA04_RS07875.
- 5-Fluorouracil + proton + 5-Phospho-alpha-D-ribose 1-diphosphate ⇌ 5-Fluorouridine monophosphate + Diphosphate in the cytosol. 5-fluorouridine monophosphate:diphosphate phospho-alpha-D-ribosyl-transferase, encoded by WP_000334205.1 or SA04_RS19770.
- ATP + Guanidinoethyl methyl phosphate ⇌ ADP + proton + N-Phosphoguanidinoethyl methyl phosphate in the cytosol. ATP:guanidinoethyyl-methyl-phosphate phosphotransferase, encoded by WP_000529555.1 or SA04_RS13990.
- Chloral Hydrate + proton + Nicotinamide adenine dinucleotide - reduced → Trichloroethanol + Water + Nicotinamide adenine dinucleotide in the cytosol. Trichloroethanol:NAD+ Oxidoreductase (EC 1.1.1.1), encoded by SA04_RS17075 or SA04_RS22255 or SA04_RS16165 or WP_000864936.1 or WP_000152567.1.
- 2-Hydroxy-4-hydroxymethyl-benzaldehyde + Water + Nicotinamide adenine dinucleotide ⇌ 4-Hydroxymethylsalicylate + 2 proton + Nicotinamide adenine dinucleotide - reduced in the cytosol. 4-Hydroxymethylsalicylaldehyde: NAD+ Oxidoreductase, encoded by WP_001289141.1 or WP_000799940.1 or SA04_RS11145.
- 1-Hydroxy-2-naphthaldehyde + Water + Nicotinamide adenine dinucleotide ⇌ 1-Hydroxy-2-naphthoate + 2 proton + Nicotinamide adenine dinucleotide - reduced in the cytosol. 1-Hydroxy-2-naphthaldehyde: NAD+ Oxidoreductase, encoded by WP_001289141.1 or WP_000799940.1 or SA04_RS11145.
- 6-Oxo-2-hydroxycyclohexane-1-carboxyl-CoA + Water ⇌ 3-Hydroxypimelyl-CoA + proton in the cytosol. 2-hydroxy-6-oxocyclohexane-1-carbonyl-CoA hydrolase (decyclizing), encoded by SA04_RS24310 or WP_000425488.1.
- 6-Ketoxycyclohex-1-ene-1-carboxyl-CoA + 2 Water ⇌ 3-Hydroxypimelyl-CoA + proton in the cytosol. 6-oxocyclohex-1-ene-1-carbonyl-CoA hydrolase (decyclizing), encoded by SA04_RS19375 or WP_001098923.1.
- 4-Hydroxy-5-phenyltetrahydro-1,3-oxazin-2-one + Nicotinamide adenine dinucleotide ⇌ 5-Phenyl-1,3-oxazinane-2,4-dione + proton + Nicotinamide adenine dinucleotide - reduced in the cytosol. 4-hydroxy-5-phenyltetrahydro-1,3-oxazin-2-one:NAD+ oxidoreductase, encoded by SA04_RS16165 or SA04_RS22255 or SA04_RS17075 or WP_000152567.1 or WP_000864936.1.
- 3-Isopropylbut-3-enoyl-CoA + Water ⇌ 3-Isopropylbut-3-enoic acid + Coenzyme A + 2 proton in the cytosol. 3-Isopropylbut-3-enoyl-CoA thioesterase, encoded by SA04_RS24310 or WP_000425488.1.
- 4-Isopropenyl-2-ketocyclohexane-1-carboxyl-CoA + Water ⇌ 3-Isopropenylpimelyl-CoA + proton in the cytosol. 4-Isopropenyl-2-oxy-cyclohexanecarboxyl-CoA Hydrolase, encoded by WP_001098923.1 or SA04_RS19375.
- 2-Oxocyclohexane-1-carbonyl-CoA + Water ⇌ 2 proton + Pimeloyl-CoA in the cytosol. 2-Ketocyclohexane-1-carboxyl-CoA Hydrolase, encoded by SA04_RS24310 or WP_000425488.1.
- ATP + Deoxy-5-methylcytidylate ⇌ 5-Methyldeoxycytidine diphosphate + ADP in the cytosol. ATP:5-methyldeoxycytidine-5-phosphate phosphotransferase, encoded by WP_000224567.1.
- Water + 2-Hydroxy-3-methylbenzaldehyde + Nicotinamide adenine dinucleotide ⇌ 3-Methylsalicylate + 2 proton + Nicotinamide adenine dinucleotide - reduced in the cytosol. 3-Methylsalicylaldehyde: NAD+ Oxidoreductase, encoded by SA04_RS11145 or WP_000799940.1 or WP_001289141.1.
- 1-Naphthaldehyde + Water + Nicotinamide adenine dinucleotide ⇌ alpha-Naphthoic acid + 2 proton + Nicotinamide adenine dinucleotide - reduced in the cytosol. 1-Naphthaldehyde: NAD+ Oxidoreductase, encoded by SA04_RS11145 or WP_000799940.1 or WP_001289141.1.
- 2-Naphthaldehyde + Water + Nicotinamide adenine dinucleotide ⇌ beta-Naphthoic acid + 2 proton + Nicotinamide adenine dinucleotide - reduced in the cytosol. 2-Naphthaldehyde: NAD+ Oxidoreductase, encoded by SA04_RS11145 or WP_001289141.1 or WP_000799940.1.
- 6-Oxo-2-hydroxy-7-(4-chlorophenyl)-3,8,8-trichloroocta-2E,4E,7E- trienoate + Water ⇌ 2-(4-Chlorophenyl)-3,3-dichloropropenoate + proton + 2-Hydroxy-3-chloropenta-2,4-dienoate in the cytosol. 6-Oxo-2-hydroxy-7-(4-chlorophenyl)-3,8,8-trichloroocta-2E,4E,7E-trienoate hydrolase, encoded by WP_001098923.1 or SA04_RS19375.
- Water + Penicillin ⇌ proton + Penicilloic acid in the cytosol. Penicillin hydrolase, encoded by SA04_RS14115.
- Water + Penicillin G → Benzylpenicilloic acid + proton in the cytosol. Penicillin G Hydrolase, encoded by SA04_RS14115.
- Water + Paraoxon ⇌ 4-nitrophenolate + Diethylphosphoric acid + proton in the cytosol. Paraoxon Hydrolase, encoded by WP_001079739.1 or SA04_RS25350.
- Water + Parathion ⇌ 4-nitrophenolate + Diethylthiophosphoric acid + proton in the cytosol. Parathion Hydrolase, encoded by SA04_RS25350 or WP_001079739.1.
- 2-Phenyl-1,3-propanediol monocarbamate + Nicotinamide adenine dinucleotide ⇌ 3-Carbamoyl-2-phenylpropionaldehyde + proton + Nicotinamide adenine dinucleotide - reduced in the cytosol. 2-phenyl-1,3-propanediol monocarbamate:NAD+ oxidoreductase, encoded by WP_000152567.1 or WP_000864936.1 or SA04_RS16165 or SA04_RS22255 or SA04_RS17075.
- Nicotinamide adenine dinucleotide + trans-3-Chloro-2-propene-1-ol ⇌ proton + Nicotinamide adenine dinucleotide - reduced + trans-3-Chloroallyl aldehyde in the cytosol. trans-3-Chloro-2-propene-1-ol:NAD+ oxidoreductase, encoded by WP_000152567.1 or WP_000864936.1 or SA04_RS17075 or SA04_RS16165 or SA04_RS22255.
- 6-Thioinosine 5-monophosphate + Water + Nicotinamide adenine dinucleotide ⇌ 6-Thioxanthine 5-monophosphate + proton + Nicotinamide adenine dinucleotide - reduced in the cytosol. 6-thioinosine 5-monophosphate:NAD+ oxidoreductase, encoded by WP_000944174.1.
- ATP + Viomycin ⇌ ADP + proton + O-Phosphoviomycin in the cytosol. ATP:viomycin O-phosphotransferase, encoded by WP_000002900.1 or SA04_RS14360.

Genes: WP_000152567.1, WP_000864936.1, SA04_RS17075, SA04_RS16165, SA04_RS22255, SA04_RS11145, WP_000799940.1, WP_001289141.1, SA04_RS27585, WP_000989185.1, SA04_RS24395, WP_001186148.1, SA04_RS24400, WP_000213959.1, WP_000780210.1, SA04_RS17005, WP_000200329.1, SA04_RS11825, WP_000281716.1, SA04_RS26155, SA04_RS14115, SA04_RS15845, SA04_RS15920, WP_001173663.1, WP_000588965.1, WP_000806795.1, SA04_RS07875, WP_000334205.1, SA04_RS19770, WP_000529555.1, SA04_RS13990, WP_001098923.1, SA04_RS19375, SA04_RS24310, WP_000425488.1, WP_000224567.1, WP_001079739.1, SA04_RS25350, WP_000944174.1, WP_000002900.1, SA04_RS14360